One subsystem of AGORA2 Staphylococcus aureus M0045, a genome-scale metabolic model of Staphylococcus aureus M0045, version 2.01: 24 reactions and 18 genes.

reaction | equation | compartment | EC | gene rule | PMID
4-amino-4-deoxychorismate synthase | chorismate + L-glutamine → 4-amino-4-deoxychorismate + L-glutamate | cytosol | 2.6.1.85 | 1157007.3.1718_21.peg or 1157007.3.1719_22.peg | -
4-aminobenzoate synthase | 4-amino-4-deoxychorismate → 4-Aminobenzoate + proton + Pyruvate | cytosol | 4.1.3.38 | 1157007.3.1719_22.peg or 1157007.3.1720.peg | -
dihydropteroate synthase | 2-Amino-4-hydroxy-6-hydroxymethyl-7,8-dihydropteridine + 4-Aminobenzoate → Dihydropteroate + Water | cytosol | 2.5.1.15 | SWI_RS11800 | -
dihydrofolate synthase | ATP + Dihydropteroate + L-glutamate → ADP + 7,8-Dihydrofolate + proton + hydrogenphosphate | cytosol | 6.3.2.12 | 1157007.3.15_11_19.peg | -
dihydrofolate reductase | 7,8-Dihydrofolate + Nicotinamide adenine dinucleotide phosphate ⇌ Folate + Nicotinamide adenine dinucleotide phosphate - reduced | cytosol | 1.5.1.3 | SWI_RS16680 | -
Dihydrofolate Reductase | 7,8-Dihydrofolate + proton + Nicotinamide adenine dinucleotide phosphate - reduced ⇌ Nicotinamide adenine dinucleotide phosphate + 5,6,7,8-Tetrahydrofolate | cytosol | 1.5.1.3 | 1157007.3.2488_12.peg | -
TetrahydrofolateL-glutamate gamma-ligase (ADP-forming) | ATP + L-glutamate + 5,6,7,8-Tetrahydrofolate → ADP + proton + hydrogenphosphate + Tetrahydrofolyl-[Glu](2) | cytosol | 6.3.2.17 | 1157007.3.15_11_19.peg | -
Formate-Tetrahydrofolate Ligase | ATP + Formate + 5,6,7,8-Tetrahydrofolate → 10-Formyltetrahydrofolate + ADP + hydrogenphosphate | cytosol | 6.3.2.17 | SWI_RS04570 | -
Folylpolyglutamate Synthetase (10Fthf) | 10-Formyltetrahydrofolate + ATP + 4 L-glutamate → 10-formyltetrahydrofolate-[Glu](5) + ADP + 3 Water + proton + hydrogenphosphate | cytosol | 6.3.2.17 | SWI_RS04235 and SWI_RS04235 | -
Methenyltetrahydrofolate Cyclohydrolase | Water + 5,10-Methenyltetrahydrofolate ⇌ 10-Formyltetrahydrofolate + proton | cytosol | 3.5.4.9 | SWI_RS04570 or (SWI_RS14490 and SWI_RS14490) | -
dihydropteroate synthase | 2-Amino-4-hydroxy-6-hydroxymethyl-7,8-dihydropteridine diphosphate + 4-Aminobenzoate → Dihydropteroate + Diphosphate | cytosol | 2.5.1.15 | 1157007.3.1516.peg | -
alkaline phosphatase (Dihydroneopterin) | 7,8-dihydroneopterin 3-triphosphate(4-) + 3 Water → Dihydroneopterin + 2 proton + 3 hydrogenphosphate | cytosol | 3.1.3.1 | SWI_RS09050 | -
dihydroneopterin aldolase | Dihydroneopterin → 2-Amino-4-hydroxy-6-hydroxymethyl-7,8-dihydropteridine + glycolaldehyde | cytosol | 4.1.2.25 | 1157007.3.1517_7.peg | -
2-amino-4-hydroxy-6-hydroxymethyldihydropteridine diphosphokinase | 2-Amino-4-hydroxy-6-hydroxymethyl-7,8-dihydropteridine + ATP → 2-Amino-4-hydroxy-6-hydroxymethyl-7,8-dihydropteridine diphosphate + AMP + proton | cytosol | 2.7.6.3 | 1157007.3.1518.peg | -
Meso-diaminopimelate D-dehydrogenase | meso-2,6-Diaminoheptanedioate + Water + Nicotinamide adenine dinucleotide phosphate ⇌ proton + L-2-Amino-6-oxopimelate + Nicotinamide adenine dinucleotide phosphate - reduced + Ammonium | cytosol | 1.4.1.16 | 1157007.3.2463.peg | -
Dihydroneopterin triphosphate pyrophosphatase | 7,8-dihydroneopterin 3-triphosphate(4-) + Water → Dihydroneopterin monophosphate + proton + Diphosphate | cytosol | 3.6.1.- | - | -
Dihydroneopterin monophosphate dephosphorylase | Dihydroneopterin monophosphate + Water → Dihydroneopterin + hydrogenphosphate | cytosol | 3.6.1.- | - | -
5-Formethyltetrahydrofolate Cyclo-Ligase | 5-formyltetrahydrofolate(2-) + ATP → ADP + 5,10-Methenyltetrahydrofolate + hydrogenphosphate | cytosol | 6.3.3.2 | SWI_RS17540 | -
Methylenetetrahydrofolate Dehydrogenase (NADP) | 5,10-Methylenetetrahydrofolate + Nicotinamide adenine dinucleotide phosphate ⇌ 5,10-Methenyltetrahydrofolate + Nicotinamide adenine dinucleotide phosphate - reduced | cytosol | 1.5.1.5 | SWI_RS14490 and SWI_RS14490 | -
methylenetetrahydrofolate reductase NADPH2 | 5-Methyltetrahydrofolate + Nicotinamide adenine dinucleotide phosphate ⇌ 2 proton + 5,10-Methylenetetrahydrofolate + Nicotinamide adenine dinucleotide phosphate - reduced | cytosol | 1.5.1.20 | SWI_RS11140 | -
GTP 7, 8-8, 9-Dihydrolase | GTP + Water → Formamidopyrimidine nucleoside triphosphate | cytosol | 3.5.4.16 | SWI_RS12140 | -
Formamidopyrimidine Nucleoside Triphosphate 7, 8-8, 9-Dihydrolase | Formamidopyrimidine nucleoside triphosphate + Water → 2,5-Diaminopyrimidine nucleoside triphosphate + Formate + proton | cytosol | 3.5.4.16 | SWI_RS12140 | -
GTP 7, 8-8, 9-Dihydrolase | 2,5-Diaminopyrimidine nucleoside triphosphate → 2,5-Diamino-6-(5-triphosphoryl-3,4-trihydroxy-2-oxopentyl)- amino-4-oxopyrimidine | cytosol | 3.5.4.16 | SWI_RS12140 | -
2-Amino-4-Hydroxy-6- (Erythro-1, 2, 3-Trihydroxypropyl) Dihydropteridine Triphosphate 7, 8-8, 9-Dihydrolase | 7,8-dihydroneopterin 3-triphosphate(4-) + Water → 2,5-Diamino-6-(5-triphosphoryl-3,4-trihydroxy-2-oxopentyl)- amino-4-oxopyrimidine | cytosol | 3.5.4.16 | SWI_RS12140 | -

Subsystem: Folate metabolism